iFerment186_Plus (nogueraresearchgroup/iFerment): Pyruvate metabolism
Organism: an organism or community that the file does not name
11 reactions.
The model file names no subsystems; reactions are grouped by the subsystem or pathway that their identifiers have in BiGG, VMH, KEGG or MetaCyc, so a group may be only a fragment of its pathway.

reaction | equation | compartment | EC | gene rule | PMID
Pyruvate formate lyase | Coenzyme A + Pyruvate → Acetyl-CoA + Formate | cytosol | 2.3.1.54 | - | -
Phosphotransacetylase | Acetyl-CoA + xylose-D ⇌ Acetyl phosphate + Coenzyme A | cytosol | 2.3.1.8 | - | -
Acetate kinase | Acetate [cytosol] + ATP [cytosol] + ATP_SLP [extracellular space] ⇌ Acetyl phosphate [cytosol] + ADP [cytosol] | several | 2.7.2.1, 2.7.2.15 | - | -
Acteyl-CoA hydrolase | Acetyl-CoA + H2O → Acetate + Coenzyme A + H+ | cytosol | 3.1.2.1 | - | -
Acetyl-CoA synthetase | Acetate + ATP + Coenzyme A → Diphosphate + Acetyl-CoA + AMP | cytosol | 6.2.1.1 | - | -
Acetaldehyde dehydrogenase (acetylating) | Acetaldehyde + Coenzyme A + Nicotinamide adenine dinucleotide ⇌ Acetyl-CoA + H+ + Nicotinamide adenine dinucleotide - reduced | cytosol | 1.2.1.10 | - | -
Succinyl-CoA:acetate CoA transferase | Acetate + Succinyl-CoA ⇌ Acetyl-CoA + Succinate | cytosol | 2.8.3.18 | - | -
*Pyruvate flavodoxin oxidoreductase | Coenzyme A + Pyruvate + Ferredoxin (oxidized) 2[4Fe-4S] → CO2 + Acetyl-CoA + Ferredoxin (reduced) 2[4Fe-4S] + H+ | cytosol | 1.2.7.-, 1.2.7.1 | - | -
Alcohol dehydrogenase (ethanol) | Ethanol + Nicotinamide adenine dinucleotide → Acetaldehyde + H+ + Nicotinamide adenine dinucleotide - reduced | cytosol | 1.1.1.1, 1.1.1.71 | - | - Closed in the default model.
Alcohol dehydrogenase (L-lactaldehyde) | L-Lactaldehyde + Nicotinamide adenine dinucleotide ⇌ H+ + Methylglyoxal + Nicotinamide adenine dinucleotide - reduced | cytosol | 1.1.1.21, 1.1.1.6, 1.1.1.78 | - | -
Lactate racemase | D-Lactate ⇌ L-Lactate | cytosol | 5.1.2.1 | - | -